Cardiolipin Biosynthesis CL(i-13:0/i-24:0/i-19:0/i-13:0) (SMP0060747, PW061697)

Organism: Homo sapiens
Category: Disease

Steps:
1. NADH + Dihydroxyacetone phosphate + Hydrogen Ion => NAD + Glycerol 3-phosphate; catalysed by Glycerol-3-phosphate dehydrogenase [NAD(+)], cytoplasmic (GPD1)
2. Isotridecanoyl-CoA + Glycerol 3-phosphate => Coenzyme A + LPA(i-13:0/0:0); catalysed by Glycerol-3-phosphate acyltransferase 1, mitochondrial (GPAM)
3. Isotetracosanoyl-CoA + LPA(i-13:0/0:0) => Coenzyme A + PA(i-13:0/i-24:0); catalysed by 1-acyl-sn-glycerol-3-phosphate acyltransferase epsilon (AGPAT5)
4. Cytidine triphosphate + PA(i-13:0/i-24:0) => CDP-DG(i-13:0/i-24:0) + Pyrophosphate; catalysed by Phosphatidate cytidylyltransferase 2 (CDS2); EC 2.7.7.41
5. CDP-DG(i-13:0/i-24:0) + Glycerol 3-phosphate => Cytidine monophosphate + PGP(i-13:0/i-24:0); catalysed by CDP-diacylglycerol--glycerol-3-phosphate 3-phosphatidyltransferase, mitochondrial (PGS1); EC 2.7.8.5
6. Water + PGP(i-13:0/i-24:0) => PG(i-13:0/i-24:0) + Phosphate; catalysed by Phosphatidylglycerophosphatase and protein-tyrosine phosphatase 1 (PTPMT1)
7. CDP-DG(i-19:0/i-13:0) + PG(i-13:0/i-24:0) => Cytidine monophosphate + CL(i-13:0/i-24:0/i-19:0/i-13:0); catalysed by Cardiolipin synthase (CRLS1)

Linked pathways:
Glycolysis via Dihydroxyacetone phosphate

Proteins:
Phosphatidate cytidylyltransferase 2 (CDS2, O95674); Cardiolipin synthase (CRLS1, Q9UJA2); CDP-diacylglycerol--glycerol-3-phosphate 3-phosphatidyltransferase, mitochondrial (PGS1, Q32NB8); Glycerol-3-phosphate acyltransferase 1, mitochondrial (GPAM, Q9HCL2); Glycerol-3-phosphate dehydrogenase [NAD(+)], cytoplasmic (GPD1, P21695); Phosphatidylglycerophosphatase and protein-tyrosine phosphatase 1 (PTPMT1, Q8WUK0); 1-acyl-sn-glycerol-3-phosphate acyltransferase epsilon (AGPAT5, Q9NUQ2)

Metabolites:
CDP-DG(i-13:0/i-24:0); CDP-DG(i-19:0/i-13:0); CL(i-13:0/i-24:0/i-19:0/i-13:0); Coenzyme A; Cytidine monophosphate; Cytidine triphosphate; Dihydroxyacetone phosphate; Glycerol 3-phosphate; Hydrogen Ion; Isotetracosanoyl-CoA; Isotridecanoyl-CoA; LPA(i-13:0/0:0); NAD; NADH; PA(i-13:0/i-24:0); PG(i-13:0/i-24:0); PGP(i-13:0/i-24:0); Phosphate; Pyrophosphate; Water

Summary:
Cardiolipin (CL) is an important component of the inner mitochondrial membrane where it constitutes about 20% of the total lipid composition. It is essential for the optimal function of numerous enzymes that are involved in mitochondrial energy metabolism. (Wikipedia) Cardiolipin biosynthesis occurs mainly in the mitochondria, but there also exists an alternative synthesis route for CDP-diacylglycerol that takes place in the endoplasmic reticulum. This second route may supplement this pathway. All membrane-localized enzymes are coloured dark green in the image. First, dihydroxyacetone phosphate (or glycerone phosphate) from glycolysis is used by the cytosolic enzyme glycerol-3-phosphate dehydrogenase [NAD(+)] to synthesize sn-glycerol 3-phosphate. Second, the mitochondrial outer membrane enzyme glycerol-3-phosphate acyltransferase esterifies an acyl-group to the sn-1 position of sn-glycerol 3-phosphate to form 1-acyl-sn-glycerol 3-phosphate (lysophosphatidic acid or LPA). Third, the enzyme 1-acyl-sn-glycerol-3-phosphate acyltransferase converts LPA into phosphatidic acid (PA or 1,2-diacyl-sn-glycerol 3-phosphate) by esterifying an acyl-group to the sn-2 position of the glycerol backbone. PA is then transferred to the inner mitochondrial membrane to continue cardiolipin synthesis. Fourth, magnesium-dependent phosphatidate cytidylyltransferase catalyzes the conversion of PA into CDP-diacylglycerol. Fifth, CDP-diacylglycerol--glycerol-3-phosphate 3-phosphatidyltransferase synthesizes phosphatidylglycerophosphate (PGP). Sixth, phosphatidylglycerophosphatase and protein-tyrosine phosphatase dephosphorylates PGP to form phosphatidylglycerol (PG). Last, cardiolipin synthase catalyzes the synthesis of cardiolipin by transferring a phosphatidyl group from a second CDP-diacylglycerol to PG. It requires a divalent metal cation cofactor. Newly synthesized cardiolipins undergo remodeling, a process carried out by the enzyme tafazzin. A mutated tafazzin gene disrupts this post-synthetic remodeling and causes Barth syndrome (BTHS), an X-linked human disease (PMID: 16973164). BTHS patients seem to lack acyl specificity and consequently, many potential cardiolipin species can exist (PMID: 16226238).

References:
PMID 16678169, PMID 21173190, PMID 22409430, PMID 18238778, PMID 16460752, PMID 24549054, PMID 7772607, PMID 14702039, PMID 17974005